A KEGG organism pathway
Organism: Geobacillus sp. LC300 (Prokaryotes > Bacteria > Bacilli > Geobacillus)
Derived from the reference map by orthology, which does not show that the pathway is active here.
Only part of this genome's gene assignments is listed here.

Reaction sequence 1:
1) 5-Phospho-alpha-D-ribose 1-diphosphate + L-Glutamine => 5-Phosphoribosylamine. 5-Phosphoribosylamine + Diphosphate + L-Glutamate <=> L-Glutamine + 5-Phospho-alpha-D-ribose 1-diphosphate + H2O (R01072, EC 2.4.2.14). Catalysed by amidophosphoribosyltransferase: IB49_11735.
2) 5-Phosphoribosylamine => 5'-Phosphoribosylglycinamide. ATP + 5-Phosphoribosylamine + Glycine <=> ADP + Orthophosphate + 5'-Phosphoribosylglycinamide (R04144, EC 6.3.4.13). Catalysed by phosphoribosylamine---glycine ligase: IB49_11755.
3) 5'-Phosphoribosylglycinamide => 5'-Phosphoribosyl-N-formylglycinamide. 10-Formyltetrahydrofolate + 5'-Phosphoribosylglycinamide <=> Tetrahydrofolate + 5'-Phosphoribosyl-N-formylglycinamide (R04325, EC 2.1.2.2). Catalysed by phosphoribosylglycinamide formyltransferase 1: IB49_11745.
4) 5'-Phosphoribosyl-N-formylglycinamide => 2-(Formamido)-N1-(5'-phosphoribosyl)acetamidine. ATP + 5'-Phosphoribosyl-N-formylglycinamide + L-Glutamine + H2O <=> ADP + Orthophosphate + 2-(Formamido)-N1-(5'-phosphoribosyl)acetamidine + L-Glutamate (R04463, EC 6.3.5.3). Catalysed by phosphoribosylformylglycinamidine synthase subunit PurS: IB49_11720; phosphoribosylformylglycinamidine synthase subunit PurQ / glutaminase: IB49_11725; phosphoribosylformylglycinamidine synthase subunit PurL: IB49_11730.
5) 2-(Formamido)-N1-(5'-phosphoribosyl)acetamidine => Aminoimidazole ribotide. ATP + 2-(Formamido)-N1-(5'-phosphoribosyl)acetamidine <=> ADP + Orthophosphate + Aminoimidazole ribotide (R04208, EC 6.3.3.1). Catalysed by phosphoribosylformylglycinamidine cyclo-ligase: IB49_11740.
6) Aminoimidazole ribotide => 5-Carboxyamino-1-(5-phospho-D-ribosyl)imidazole. ATP + Aminoimidazole ribotide + HCO3- <=> ADP + Orthophosphate + 5-Carboxyamino-1-(5-phospho-D-ribosyl)imidazole (R07404, EC 6.3.4.18). Catalysed by 5-(carboxyamino)imidazole ribonucleotide synthase: IB49_11705.
7) 5-Carboxyamino-1-(5-phospho-D-ribosyl)imidazole <=> 1-(5-Phospho-D-ribosyl)-5-amino-4-imidazolecarboxylate (R07405, EC 5.4.99.18). Catalysed by 5-(carboxyamino)imidazole ribonucleotide mutase: IB49_11700.
8) 1-(5-Phospho-D-ribosyl)-5-amino-4-imidazolecarboxylate <=> 1-(5'-Phosphoribosyl)-5-amino-4-(N-succinocarboxamide)-imidazole. ATP + 1-(5-Phospho-D-ribosyl)-5-amino-4-imidazolecarboxylate + L-Aspartate <=> ADP + Orthophosphate + 1-(5'-Phosphoribosyl)-5-amino-4-(N-succinocarboxamide)-imidazole (R04591, EC 6.3.2.6). Catalysed by phosphoribosylaminoimidazole-succinocarboxamide synthase: IB49_11715.
9) 1-(5'-Phosphoribosyl)-5-amino-4-(N-succinocarboxamide)-imidazole <=> 1-(5'-Phosphoribosyl)-5-amino-4-imidazolecarboxamide. 1-(5'-Phosphoribosyl)-5-amino-4-(N-succinocarboxamide)-imidazole <=> Fumarate + 1-(5'-Phosphoribosyl)-5-amino-4-imidazolecarboxamide (R04559, EC 4.3.2.2). Catalysed by adenylosuccinate lyase: IB49_11710.
10) 1-(5'-Phosphoribosyl)-5-amino-4-imidazolecarboxamide => 1-(5'-Phosphoribosyl)-5-formamido-4-imidazolecarboxamide. 10-Formyltetrahydrofolate + 1-(5'-Phosphoribosyl)-5-amino-4-imidazolecarboxamide <=> Tetrahydrofolate + 1-(5'-Phosphoribosyl)-5-formamido-4-imidazolecarboxamide (R04560, EC 2.1.2.3). Catalysed by phosphoribosylaminoimidazolecarboxamide formyltransferase / IMP cyclohydrolase: purH (IB49_11750).
11) 1-(5'-Phosphoribosyl)-5-formamido-4-imidazolecarboxamide <=> IMP. IMP + H2O <=> 1-(5'-Phosphoribosyl)-5-formamido-4-imidazolecarboxamide (R01127, EC 3.5.4.10). Catalysed by phosphoribosylaminoimidazolecarboxamide formyltransferase / IMP cyclohydrolase: purH.

Reaction sequence 2:
1) IMP => Xanthosine 5'-phosphate. IMP + NAD+ + H2O <=> Xanthosine 5'-phosphate + NADH + H+ (R01130, EC 1.1.1.205). Catalysed by IMP dehydrogenase: IB49_10215.
2) Xanthosine 5'-phosphate => GMP. ATP + Xanthosine 5'-phosphate + Ammonia <=> AMP + Diphosphate + GMP (R01230, EC 6.3.5.2). Catalysed by GMP synthase (glutamine-hydrolysing): IB49_11635. Alternatively: ATP + Xanthosine 5'-phosphate + L-Glutamine + H2O <=> AMP + Diphosphate + GMP + L-Glutamate (R01231, EC 6.3.5.2). Catalysed by GMP synthase (glutamine-hydrolysing): IB49_11635.
3) GMP <=> GDP. ATP + GMP <=> ADP + GDP (R00332, EC 2.7.4.8). Catalysed by guanylate kinase: IB49_16065.
4) GDP <=> GTP. ATP + GDP <=> ADP + GTP (R00330, EC 2.7.4.6). Catalysed by nucleoside-diphosphate kinase: IB49_02820.

Reaction sequence 3:
1) IMP => N6-(1,2-Dicarboxyethyl)-AMP. GTP + IMP + L-Aspartate <=> GDP + Orthophosphate + N6-(1,2-Dicarboxyethyl)-AMP (R01135, EC 6.3.4.4). Catalysed by adenylosuccinate synthase: IB49_10010.
2) N6-(1,2-Dicarboxyethyl)-AMP => AMP. N6-(1,2-Dicarboxyethyl)-AMP <=> Fumarate + AMP (R01083, EC 4.3.2.2). Catalysed by adenylosuccinate lyase: IB49_11710.
3) AMP <=> ADP. ATP + AMP <=> 2 ADP (R00127, EC 2.7.4.3). Catalysed by adenylate kinase: IB49_10930.
4) ADP <=> ATP. ATP + NDP <=> ADP + Nucleoside triphosphate (R00331, EC 2.7.4.6). Catalysed by nucleoside-diphosphate kinase: IB49_02820.

Reaction sequence 4:
1) ADP => dADP. dADP + Thioredoxin disulfide + H2O <=> Thioredoxin + ADP (R02017, EC 1.17.4.1). Catalysed by ribonucleoside-diphosphate reductase alpha chain: IB49_03900, IB49_14820; ribonucleoside-diphosphate reductase beta chain: IB49_05710, IB49_14825.
2) dADP <=> dATP. ATP + dADP <=> ADP + dATP (R01137, EC 2.7.4.6). Catalysed by nucleoside-diphosphate kinase: IB49_02820.
3) New starting compound: GDP => dGDP. dGDP + Thioredoxin disulfide + H2O <=> GDP + Thioredoxin (R02019, EC 1.17.4.1). Catalysed by ribonucleoside-diphosphate reductase alpha chain: IB49_03900, IB49_14820; ribonucleoside-diphosphate reductase beta chain: IB49_05710, IB49_14825.
4) dGDP <=> dGTP. ATP + dGDP <=> ADP + dGTP (R01857, EC 2.7.4.6). Catalysed by nucleoside-diphosphate kinase: IB49_02820.
5) New starting compound: CDP => dCDP. dCDP + Thioredoxin disulfide + H2O <=> Thioredoxin + CDP (R02024, EC 1.17.4.1). Catalysed by ribonucleoside-diphosphate reductase alpha chain: IB49_03900, IB49_14820; ribonucleoside-diphosphate reductase beta chain: IB49_05710, IB49_14825.
6) dCDP => dCTP. ATP + dCDP <=> ADP + dCTP (R02326, EC 2.7.4.6). Catalysed by nucleoside-diphosphate kinase: IB49_02820.
7) New starting compound: UDP => dUDP. dUDP + Thioredoxin disulfide + H2O <=> Thioredoxin + UDP (R02018, EC 1.17.4.1). Catalysed by ribonucleoside-diphosphate reductase alpha chain: IB49_03900, IB49_14820; ribonucleoside-diphosphate reductase beta chain: IB49_05710, IB49_14825.
8) dUDP => dUTP. ATP + dUDP <=> ADP + dUTP (R02331, EC 2.7.4.6). Catalysed by nucleoside-diphosphate kinase: IB49_02820.

Reaction sequence 5 (genes listed for only part of it):
1) AMP => IMP. Reaction R00181.
2) IMP => Inosine. IMP + H2O <=> Inosine + Orthophosphate (R01126, EC 3.1.3.5). Catalysed by 5'-nucleotidase: IB49_00850.
3) From the substrate of step 1: AMP => Adenosine. AMP + H2O <=> Adenosine + Orthophosphate (R00183, EC 3.1.3.5). Catalysed by 5'-nucleotidase: IB49_00850.
4) Adenosine => Inosine. Adenosine + H2O <=> Inosine + Ammonia (R01560, EC 3.5.4.4). Catalysed by purine-nucleoside/S-methyl-5'-thioadenosine phosphorylase / adenosine deaminase: IB49_15930.
5) Inosine <=> Hypoxanthine. Inosine + Orthophosphate <=> Hypoxanthine + alpha-D-Ribose 1-phosphate (R01863, EC 2.4.2.1). Catalysed by purine-nucleoside phosphorylase: IB49_03365; purine-nucleoside phosphorylase: IB49_18245; purine-nucleoside/S-methyl-5'-thioadenosine phosphorylase / adenosine deaminase: IB49_15930.
6) Hypoxanthine => Xanthine. Reaction R01768 or R01769.
7) Xanthine => Urate. Reaction R02103 or R02107.

Reaction sequence 6 (genes listed for only part of it):
1) GMP => Guanosine. GMP + H2O <=> Guanosine + Orthophosphate (R01227, EC 3.1.3.5). Catalysed by 5'-nucleotidase: IB49_00850.
2) Guanosine <=> Guanine. Guanosine + Orthophosphate <=> Guanine + alpha-D-Ribose 1-phosphate (R02147, EC 2.4.2.1). Catalysed by purine-nucleoside phosphorylase: IB49_03365; purine-nucleoside phosphorylase: IB49_18245; purine-nucleoside/S-methyl-5'-thioadenosine phosphorylase / adenosine deaminase: IB49_15930.
3) Guanine => Xanthine. Reaction R01676.
4) Xanthine => Urate. Reaction R02103 or R02107.

Further reactions:
  D-Ribose 5-phosphate => 5-Phospho-alpha-D-ribose 1-diphosphate. ATP + D-Ribose 5-phosphate <=> AMP + 5-Phospho-alpha-D-ribose 1-diphosphate (R01049, EC 2.7.6.1). Catalysed by ribose-phosphate pyrophosphokinase: IB49_10425.
  1-(5'-Phosphoribosyl)-5-amino-4-imidazolecarboxamide <=> 5-Amino-4-imidazolecarboxyamide. 1-(5'-Phosphoribosyl)-5-amino-4-imidazolecarboxamide + Diphosphate <=> 5-Amino-4-imidazolecarboxyamide + 5-Phospho-alpha-D-ribose 1-diphosphate (R04378, EC 2.4.2.7). Catalysed by adenine phosphoribosyltransferase: IB49_04760.
  Adenine => Hypoxanthine. Adenine + H2O <=> Hypoxanthine + Ammonia (R01244, EC 3.5.4.2). Catalysed by adenine deaminase: IB49_11765.
  Hypoxanthine => IMP. IMP + Diphosphate <=> Hypoxanthine + 5-Phospho-alpha-D-ribose 1-diphosphate (R01132, EC 2.4.2.8). Catalysed by hypoxanthine phosphoribosyltransferase: IB49_10525.
  Adenine <=> Deoxyadenosine. Deoxyadenosine + Orthophosphate <=> Adenine + 2-Deoxy-D-ribose 1-phosphate (R02557, EC 2.4.2.1). Catalysed by purine-nucleoside phosphorylase: IB49_03365; purine-nucleoside phosphorylase: IB49_18245.
  dAMP <=> dADP. ATP + dAMP <=> ADP + dADP (R01547, EC 2.7.4.3). Catalysed by adenylate kinase: IB49_10930.
  dAMP <=> Deoxyadenosine. dAMP + H2O <=> Deoxyadenosine + Orthophosphate (R02088, EC 3.1.3.5). Catalysed by 5'-nucleotidase: IB49_00850.
  Deoxyinosine <=> Hypoxanthine. Deoxyinosine + Orthophosphate <=> Hypoxanthine + 2-Deoxy-D-ribose 1-phosphate (R02748, EC 2.4.2.1). Catalysed by purine-nucleoside phosphorylase: IB49_03365; purine-nucleoside phosphorylase: IB49_18245.
  AMP <=> Adenine. AMP + Diphosphate <=> Adenine + 5-Phospho-alpha-D-ribose 1-diphosphate (R00190, EC 2.4.2.7). Catalysed by adenine phosphoribosyltransferase: IB49_04760.
  Adenosine <=> Adenine. Adenosine + Orthophosphate <=> Adenine + alpha-D-Ribose 1-phosphate (R01561, EC 2.4.2.1). Catalysed by purine-nucleoside phosphorylase: IB49_03365; purine-nucleoside phosphorylase: IB49_18245; purine-nucleoside/S-methyl-5'-thioadenosine phosphorylase / adenosine deaminase: IB49_15930.
  Xanthine => Xanthosine 5'-phosphate. Xanthosine 5'-phosphate + Diphosphate <=> Xanthine + 5-Phospho-alpha-D-ribose 1-diphosphate (R02142, EC 2.4.2.8). Catalysed by hypoxanthine phosphoribosyltransferase: IB49_10525.
  Xanthosine 5'-phosphate => Xanthosine. Xanthosine 5'-phosphate + H2O <=> Xanthosine + Orthophosphate (R02719, EC 3.1.3.5). Catalysed by 5'-nucleotidase: IB49_00850.
  Xanthosine <=> Xanthine. Xanthosine + Orthophosphate <=> Xanthine + alpha-D-Ribose 1-phosphate (R02297, EC 2.4.2.1). Catalysed by purine-nucleoside phosphorylase: IB49_03365; purine-nucleoside phosphorylase: IB49_18245.
  Allantoate => (S)-Ureidoglycine. Allantoate + H2O <=> (S)-Ureidoglycine + Ammonia + CO2 (R02423, EC 3.5.3.9). Catalysed by allantoate deiminase: IB49_08770.
  Urea => HCO3- + Ammonia. Urea + 2 H2O <=> HCO3- + 2 Ammonia (R13420, EC 3.5.1.5). Catalysed by urease subunit alpha: ureC (IB49_01525); urease subunit beta: IB49_01530; urease subunit gamma: IB49_01535.
  Guanine => GMP. GMP + Diphosphate <=> Guanine + 5-Phospho-alpha-D-ribose 1-diphosphate (R01229, EC 2.4.2.8). Catalysed by hypoxanthine phosphoribosyltransferase: IB49_10525.
  dGTP => dGMP. dGTP + H2O <=> dGMP + Diphosphate (R01855, EC 3.6.1.-). Catalysed by XTP/dITP diphosphohydrolase: IB49_05200.
  dGMP <=> Deoxyguanosine. dGMP + H2O <=> Deoxyguanosine + Orthophosphate (R01968, EC 3.1.3.5). Catalysed by 5'-nucleotidase: IB49_00850.
  dGMP <=> dGDP. ATP + dGMP <=> ADP + dGDP (R02090, EC 2.7.4.8). Catalysed by guanylate kinase: IB49_16065.
  N6-Succino-2-amino-2'-deoxyadenylate => dZMP. N6-Succino-2-amino-2'-deoxyadenylate <=> dZMP + Fumarate (R12851, EC 4.3.2.2). Catalysed by adenylosuccinate lyase: IB49_11710.
  dZMP => dZDP. dZMP + ATP <=> dZDP + ADP (R12852, EC 2.7.4.8). Catalysed by guanylate kinase: IB49_16065.
  dZDP => dZTP. dZDP + ATP <=> dZTP + ADP (R12853, EC 2.7.4.6). Catalysed by nucleoside-diphosphate kinase: IB49_02820.
  Deoxyguanosine <=> Guanine. Deoxyguanosine + Orthophosphate <=> Guanine + 2-Deoxy-D-ribose 1-phosphate (R01969, EC 2.4.2.1). Catalysed by purine-nucleoside phosphorylase: IB49_03365; purine-nucleoside phosphorylase: IB49_18245.
  GTP => Guanosine 3'-diphosphate 5'-triphosphate. ATP + GTP <=> AMP + Guanosine 3'-diphosphate 5'-triphosphate (R00429, EC 2.7.6.5). Catalysed by GTP diphosphokinase / guanosine-3',5'-bis(diphosphate) 3'-diphosphatase: IB49_04755; GTP pyrophosphokinase: IB49_14465.
  Guanosine 3',5'-bis(diphosphate) <=> GDP. Guanosine 3',5'-bis(diphosphate) + H2O <=> GDP + Diphosphate (R00336, EC 3.1.7.2). Catalysed by GTP diphosphokinase / guanosine-3',5'-bis(diphosphate) 3'-diphosphatase: IB49_04755.
  ITP => IDP. ITP + H2O <=> IDP + Orthophosphate (R00719, EC 3.6.1.73). Catalysed by inosine/xanthosine triphosphatase: yjjX (IB49_05955).
  IDP <=> ITP. ATP + IDP <=> ADP + ITP (R00722, EC 2.7.4.6). Catalysed by nucleoside-diphosphate kinase: IB49_02820.
  ITP => IMP. ITP + H2O <=> IMP + Diphosphate (R00720, EC 3.6.1.66). Catalysed by XTP/dITP diphosphohydrolase: IB49_05200.
  ADP-ribose => D-Ribose 5-phosphate. ADP-ribose + H2O <=> AMP + D-Ribose 5-phosphate (R01054, EC 3.6.1.13, 3.6.1.-). Catalysed by ADP-ribose diphosphatase: IB49_03400.
  alpha-D-Ribose 1-phosphate <=> D-Ribose 5-phosphate (R01057, EC 5.4.2.2, 5.4.2.7). Catalysed by phosphoglucomutase: IB49_09085, IB49_13260; phosphopentomutase: IB49_03370; phosphomannomutase / phosphoglucomutase: IB49_12195.
  XTP => Xanthosine 5'-phosphate. XTP + H2O <=> Xanthosine 5'-phosphate + Diphosphate (R02720, EC 3.6.1.66). Catalysed by XTP/dITP diphosphohydrolase: IB49_05200.
  dIDP <=> dITP. ATP + dIDP <=> ADP + dITP (R03530, EC 2.7.4.6). Catalysed by nucleoside-diphosphate kinase: IB49_02820.
  dITP => 2'-Deoxyinosine 5'-phosphate. dITP + H2O <=> 2'-Deoxyinosine 5'-phosphate + Diphosphate (R03531, EC 3.6.1.66). Catalysed by XTP/dITP diphosphohydrolase: IB49_05200.
  2',3'-Cyclic AMP => 3'-AMP. 2',3'-Cyclic AMP + H2O <=> 3'-AMP (R03537, EC 3.1.4.16). Catalysed by 2',3'-cyclic-nucleotide 2'-phosphodiesterase: IB49_16730.
  2',3'-Cyclic GMP => Guanosine 3'-phosphate. 2',3'-Cyclic GMP + H2O <=> Guanosine 3'-phosphate (R05135, EC 3.1.4.16). Catalysed by 2',3'-cyclic-nucleotide 2'-phosphodiesterase: IB49_16730.
  Sulfate => Adenylyl sulfate. ATP + Sulfate <=> Diphosphate + Adenylyl sulfate (R00529, EC 2.7.7.4). Catalysed by sulfate adenylyltransferase: sat (IB49_12600).
  Adenylyl sulfate => 3'-Phosphoadenylyl sulfate. ATP + Adenylyl sulfate <=> ADP + 3'-Phosphoadenylyl sulfate (R00509, EC 2.7.1.25). Catalysed by adenylylsulfate kinase: IB49_12595.

The pathway described above: Purine metabolism - Geobacillus sp. LC300
KEGG pathway gel00230
Class: Metabolism > Nucleotide metabolism

Modules complete in this genome:
  De novo purine biosynthesis, PRPP + glutamine => IMP (M00048)
  Adenine ribonucleotide biosynthesis, IMP => ADP,ATP (M00049)
  Guanine ribonucleotide biosynthesis, IMP => GDP,GTP (M00050)
  Deoxyribonucleotide biosynthesis, ADP/GDP/CDP/UDP => dATP/dGTP/dCTP/dUTP (M00053)
  PRPP biosynthesis, ribose-5P => PRPP (M00005)
